One subsystem of mbry_add_from_modelseeddrf_1 (xinlia/BuildGEM), a genome-scale metabolic model of an organism or community that the file does not name: 12 reactions and 13 genes.
The model file names no subsystems; reactions are grouped by the subsystem or pathway that their identifiers have in BiGG, VMH, KEGG or MetaCyc, so a group may be only a fragment of its pathway.

- NAD + L-Malate <=> NADH + Oxaloacetate + H+ in the cytosol. (S)-malate:NAD+ oxidoreductase (EC 1.1.1.299, 1.1.1.37), encoded by B1812_RS20390.
- H2O + Acetyl-CoA + Oxaloacetate => CoA + H+ + Citrate in the cytosol. acetyl-CoA:oxaloacetate C-acetyltransferase (thioester-hydrolysing) (EC 2.3.3.1, 2.3.3.16, 2.3.3.3), encoded by B1812_RS12625.
- Citrate <=> H2O + cis-Aconitate in the cytosol. citrate hydro-lyase (cis-aconitate-forming) (EC 4.2.1.3, 4.2.1.4), encoded by B1812_RS09105 and B1812_RS09215.
- Isocitrate <=> H2O + cis-Aconitate in the cytosol. isocitrate hydro-lyase (cis-aconitate-forming) (EC 4.2.1.3), encoded by B1812_RS09105 and B1812_RS09215.
- ATP + CoA + Succinate <=> ADP + Phosphate + Succinyl-CoA in the cytosol. Succinate:CoA ligase (ADP-forming) (EC 6.2.1.5), encoded by B1812_RS17425 and B1812_RS02340 and B1812_RS11040 and B1812_RS17430.
- Succinyl-CoA + Dihydrolipoamide <=> CoA + S-Succinyldihydrolipoamide in the cytosol. succinyl-CoA:enzyme N6-(dihydrolipoyl)lysine S-succinyltransferase (EC 2.3.1.61), encoded by B1812_RS10735.
- Lipoamide + 3-Carboxy-1-hydroxypropyl-ThPP <=> TPP + S-Succinyldihydrolipoamide in the cytosol. 3-Carboxy-1-hydroxypropyl-ThPP:lipoamde (EC 1.2.4.2), encoded by B1812_RS11045.
- 2-Oxoglutarate + TPP + H+ => CO2 + 3-Carboxy-1-hydroxypropyl-ThPP in the cytosol. 2-Oxoglutarate:Thiamin diphosphate 2-oxidoreductase(decarboxylating (EC 1.2.4.2), encoded by B1812_RS11045.
- L-Malate <=> H2O + Fumarate in the cytosol. (S)-malate hydro-lyase (fumarate-forming) (EC 4.2.1.2), encoded by B1812_RS10595 and B1812_RS08730.
- Q + Succinate <=> QH2 + Fumarate in the cytosol. Succinate:ubiquinone oxidoreductase (EC 1.3.5.1), no gene assigned.
- NADP + Isocitrate <=> NADPH + H+ + Oxalosuccinate in the cytosol. Isocitrate:NADP+ oxidoreductase (decarboxylating) (EC 1.1.1.42), encoded by B1812_RS14755.
- H+ + Oxalosuccinate => CO2 + 2-Oxoglutarate in the cytosol. oxalosuccinate carboxy-lyase (2-oxoglutarate-forming) (EC 1.1.1.42, 4.1.1.-), encoded by B1812_RS14755.

Genes: B1812_RS14755, B1812_RS11045, B1812_RS10735, B1812_RS20390, B1812_RS17425, B1812_RS02340, B1812_RS11040, B1812_RS17430, B1812_RS10595, B1812_RS08730, B1812_RS09105, B1812_RS09215, B1812_RS12625

Subsystem: Citrate cycle (TCA cycle)